One subsystem of AGORA2 Mycobacterium abscessus 4S 0116 R, a genome-scale metabolic model of Mycobacterium abscessus 4S 0116 R, version 2.01: 9 reactions and 44 genes.
Reactions are grouped by the subsystem they have in other AGORA2 strains.

1. Acetoacetyl Coenzyme A:Acetate Coa-Transferase, EC 6.2.1.16
   Acetoacetate + ATP + CoA → Acetoacetyl-CoA + AMP + Diphosphate  (cytoplasm)
   Genes: HJ96_RS16125 or HJ96_RS02685 or HJ96_RS02690 or HJ96_RS16130 or ((HJ96_RS01135 or HJ96_RS03915 or HJ96_RS01550 or HJ96_RS07120 or HJ96_RS12090 or HJ96_RS06555 or HJ96_RS06730 or HJ96_RS21735 or HJ96_RS16180 or HJ96_RS18065 or HJ96_RS01885 or HJ96_RS14410 or HJ96_RS02335 or HJ96_RS16960 or HJ96_RS07730 or HJ96_RS10085 or HJ96_RS16125 or HJ96_RS19240 or HJ96_RS01840 or HJ96_RS16130 or HJ96_RS14085 or HJ96_RS02755 or HJ96_RS02685 or HJ96_RS17130 or HJ96_RS15415 or HJ96_RS19555 or HJ96_RS13530 or HJ96_RS02850 or HJ96_RS10090 or HJ96_RS11730 or HJ96_RS24500 or HJ96_RS11930 or HJ96_RS08065 or HJ96_RS03930 or HJ96_RS13840) and unknown gene)

2. Methylmalonyl-CoA mutase, EC 5.4.99.2
   Succinyl-CoA ⇌ (R)-methylmalonyl-CoA(5-)  (cytoplasm)
   Genes: HJ96_RS11270

3. Acetate Coenzyme A Ligase (ADP-Forming), EC 6.2.1.13
   ATP + CoA + Propionate → ADP + phosphate + Propanoyl-CoA  (cytoplasm)
   Genes: HJ96_RS20235 and unknown gene

4. 2-Methylcitrate Synthase, EC 2.3.3.5
   H2O + Oxaloacetate + Propanoyl-CoA → 2-methylcitrate(3-) + CoA + H+  (cytoplasm)
   Genes: HJ96_RS01585

5. 2-methylcitrate dehydratase, EC 4.2.1.79
   2-methylcitrate(3-) → (Z)-but-2-ene-1,2,3-tricarboxylate + H2O  (cytoplasm)
   Genes: HJ96_RS01595

6. 2-Methylisocitrate Dehydratase, EC 4.2.1.99
   (Z)-but-2-ene-1,2,3-tricarboxylate + H2O ⇌ (2S,3R)-3-hydroxybutane-1,2,3-tricarboxylate  (cytoplasm)
   Genes: HJ96_RS11175

7. methylisocitrate lyase, EC 4.1.3.30
   (2S,3R)-3-hydroxybutane-1,2,3-tricarboxylate ⇌ Pyruvate + Succinate  (cytoplasm)
   Genes: HJ96_RS01590

8. Phosphate acetyltransferase, EC 2.3.1.8
   phosphate + Propanoyl-CoA → CoA + Propanoyl phosphate  (cytoplasm)
   Genes: HJ96_RS03425

9. Propionate kinase, EC 2.7.2.1
   ADP + Propanoyl phosphate ⇌ ATP + Propionate  (cytoplasm)
   Genes: HJ96_RS03430

Genes: HJ96_RS16125, HJ96_RS02685, HJ96_RS02690, HJ96_RS16130, HJ96_RS01135, HJ96_RS03915, HJ96_RS01550, HJ96_RS07120, HJ96_RS12090, HJ96_RS06555, HJ96_RS06730, HJ96_RS21735, HJ96_RS16180, HJ96_RS18065, HJ96_RS01885, HJ96_RS14410, HJ96_RS02335, HJ96_RS16960, HJ96_RS07730, HJ96_RS10085, HJ96_RS19240, HJ96_RS01840, HJ96_RS14085, HJ96_RS02755, HJ96_RS17130, HJ96_RS15415, HJ96_RS19555, HJ96_RS13530, HJ96_RS02850, HJ96_RS10090, HJ96_RS11730, HJ96_RS24500, HJ96_RS11930, HJ96_RS08065, HJ96_RS03930, HJ96_RS13840, HJ96_RS20235, HJ96_RS01595, HJ96_RS01590, HJ96_RS01585, HJ96_RS11175, HJ96_RS11270, HJ96_RS03430, HJ96_RS03425

Subsystem: Propanoate metabolism